AGORA2 Enterococcus faecalis TX0630: Pyrimidine catabolism
Organism: Enterococcus faecalis TX0630
20 reactions and 23 genes.

- 2-Deoxy-5-hydroxymethylcytidine-5-diphosphate + ATP <=> 2-Deoxy-5-hydroxymethylcytidine-5-triphosphate + ADP in the cytosol. ATP:2-deoxy-5-hydroxymethylcytidine-5-diphosphate phosphotransferase, encoded by WP_002381321.1.
- cytosine + H2O + H+ => Ammonium + uracil in the cytosol. Cytosine Deaminase (EC 3.5.4.1), encoded by HMPREF9511_RS20625 or HMPREF9511_RS18510 or HMPREF9511_RS20570 or HMPREF9511_RS18505.
- phosphate + Uridine <=> alpha-D-Ribose 1-phosphate + uracil in the cytosol. Pyrimidine-Nucleoside Phosphorylase (Uracil) (EC 2.4.2.2, 2.4.2.3), encoded by HMPREF9511_RS06055 or WP_002356165.1.
- cytosine + alpha-D-Ribose 1-phosphate <=> Cytidine + phosphate in the cytosol. pyrimidine nucleoside phosphorylase cytosine (EC 2.4.2.2), encoded by WP_002356165.1 or HMPREF9511_RS06055.
- Cytidine + H2O + H+ => Ammonium + Uridine in the cytosol. Cytidine Deaminase (EC 3.5.4.5), encoded by (WP_002368569.1 or WP_002380075.1 or HMPREF9511_RS06065) or HMPREF9511_RS16000.
- dCMP + H2O + H+ => dUMP + Ammonium in the cytosol. dCMP deaminase irreversible, encoded by HMPREF9511_RS07505.
- dUMP + H2O => Deoxyuridine + phosphate in the cytosol. 5-Nucleotidase (dUMP) (EC 3.1.3.5, 3.1.3.89), encoded by WP_002386325.1.
- dCTP + 2 H2O => dUMP + Ammonium + Diphosphate in the cytosol. dCTP aminohydrolase (dUMP-forming), encoded by WP_002380075.1 or WP_002368569.1 or HMPREF9511_RS06065.
- (S)-dihydroorotate + NAD+ => H+ + NADH + Orotate in the cytosol. NAD dependent dihydoorotic acid dehydrogenase, encoded by 749508.3.1901_10.peg or 749508.3.1902_11.peg.
- 5,6-dihydrouracil + H2O => N-carbamoyl-beta-alaninate + H+ in the cytosol. Dihydropyrimidinase (5, 6-Dihydrouracil) (EC 3.5.2.2), encoded by (WP_002392959.1 or HMPREF9511_RS07045) or HMPREF9511_RS11740.
- dUTP + H2O => dUMP + H+ + Diphosphate in the cytosol. DUTP Diphosphatase (EC 3.6.1.-, 3.6.1.23, 3.6.1.9), encoded by HMPREF9511_RS09760 or (WP_002356708.1 or HMPREF9511_RS07550).
- 5-Methylcytosine + H2O + H+ => Ammonium + Thymine in the cytosol. 5-Methylcytosine aminohydrolase (EC 3.5.4.1), encoded by HMPREF9511_RS18505 or HMPREF9511_RS20570 or HMPREF9511_RS20625 or HMPREF9511_RS18510.
- H+ + NADH + Thymine => 5,6-dihydrothymine + NAD+ in the cytosol. 5, 6-Dihydrothymine:NAD+ Oxidoreductase (EC 1.3.1.1), encoded by HMPREF9511_RS14560 or WP_002380297.1.
- 5,6-dihydrothymine + H2O => 3-Ureidoisobutyrate + H+ in the cytosol. Dihydropyrimidinase (Dihydrothymine) (EC 3.5.2.2), encoded by (HMPREF9511_RS07045 or WP_002392959.1) or HMPREF9511_RS11740.
- H2O + UMP => phosphate + Uridine in the cytosol. 5-Nucleotidase (UMP) (EC 3.1.3.5), encoded by WP_002386325.1.
- dCMP + H2O => Deoxycytidine + phosphate in the cytosol. 5-Nucleotidase (dCMP) (EC 3.1.3.5, 3.1.3.89), encoded by WP_002386325.1.
- Deoxycytidine + H2O + H+ => Deoxyuridine + Ammonium in the cytosol. Deoxycytidine Deaminase (EC 3.5.4.5), encoded by (WP_002368569.1 or WP_002380075.1 or HMPREF9511_RS06065) or HMPREF9511_RS16000.
- CMP + H2O => Cytidine + phosphate in the cytosol. 5-Nucleotidase (CMP) (EC 3.1.3.5, 3.1.3.91), encoded by WP_002386325.1.
- dTMP + H2O => phosphate + Thymidine in the cytosol. 5-Nucleotidase (dTMP) (EC 3.1.3.35, 3.1.3.5, 3.1.3.89), encoded by WP_002386325.1.
- 5,6-dihydrouracil + NAD+ => H+ + NADH + uracil in the cytosol. 5, 6-Dihydrouracil:NAD+ Oxidoreductase (EC 1.3.1.1), encoded by WP_002380297.1 or HMPREF9511_RS14560.